Nucleotide Metabolism in an organism or community that the file does not name
Subsystem of SRR9222208.asm1 (Gibbons-Lab/2021_microbiome_course_data), a genome-scale metabolic model of an organism or community that the file does not name. It holds 46 reactions and 19 genes.
The model file names no subsystems; reactions are grouped by the subsystem or pathway that their identifiers have in BiGG, VMH, KEGG or MetaCyc, so a group may be only a fragment of its pathway.

reaction | equation | compartment | EC | gene rule | PMID
Adenylate kinase (Inorganic triphosphate) | AMP + Inorganic triphosphate <=> ADP + Diphosphate | cytosol | 2.7.4.3 | k141_353_13 | -
Adenylate kinase (Inorganic triphosphate) | AMP + Inorganic triphosphate <=> ADP + Diphosphate | cytosol | - | k141_353_13 | -
NCAIR synthetase and NCAIR mutase | 5-amino-1-(5-phospho-D-ribosyl)imidazole + ATP + Bicarbonate => 5-amino-1-(5-phospho-D-ribosyl)imidazole-4-carboxylate + ADP + H+ + Phosphate | cytosol | - | k141_1140_165 and k141_1140_166 | -
Aspartate carbamoyltransferase | L-Aspartate + Carbamoyl phosphate => N-Carbamoyl-L-aspartate + H+ + Phosphate | cytosol | - | k141_210_5 | -
ATP pyridoxal 5'-phosphotransferase | ATP + Pyridoxamine => ADP + Pyridoxamine 5'-phosphate + H+ | cytosol | - | k141_1438_9 | -
DTTP cytidine 5'-phosphotransferase | Cytidine + DTTP <=> CMP + DTDP + H+ | cytosol | - | k141_1140_73 | -
NAD kinase dTTP | DTTP + NAD+ <=> DTDP + NADP+ + H+ | cytosol | - | k141_1192_26 | -
CMP deaminase | CMP + H2O + H+ => Ammonium + UMP | cytosol | 3.5.4.12 | k141_1281_1 or k141_979_28 | -
CTP synthase  NH3 | ATP + Ammonium + UTP => ADP + CTP + 2 H+ + Phosphate | cytosol | 6.3.4.2 | k141_1301_93 | -
Cytidine kinase (ATP) | ATP + Cytidine => ADP + CMP + H+ | cytosol | - | k141_1140_73 | -
Cytidine kinase (GTP) | Cytidine + GTP => CMP + GDP + H+ | cytosol | - | k141_1140_73 | -
Cytidylate kinase (dCMP,dGTP) | Cytidine + DGTP <=> CMP + DGDP + H+ | cytosol | - | k141_1140_73 | -
DATP cytidine 5'-phosphotransferase | Cytidine + DATP => CMP + DADP + H+ | cytosol | - | k141_1140_73 | -
DATP uridine 5'-phosphotransferase | DATP + Uridine => DADP + UMP + H+ | cytosol | - | k141_1140_73 | -
DCTP cytidine 5'-phosphotransferase | Cytidine + DCTP => CMP + DCDP + H+ | cytosol | - | k141_1140_73 | -
DGTP uridine 5'-phosphotransferase | DGTP + Uridine => DGDP + UMP + H+ | cytosol | - | k141_1140_73 | -
Dihydoorotic acid dehydrogenase NAD | (S)-Dihydroorotate + NAD+ => H+ + NADH + Orotate | cytosol | - | k141_210_9 | -
Deoxyribokinase | ATP + Deoxyribose => 2-Deoxy-D-ribose 5-phosphate + ADP + H+ | cytosol | - | k141_1438_16 | -
DTTP uridine 5'-phosphotransferase | DTTP + Uridine => DTDP + UMP + H+ | cytosol | - | k141_1140_73 | -
DUTP cytidine 5'-phosphotransferase | Cytidine + DUTP => CMP + DUDP + H+ | cytosol | - | k141_1140_73 | -
Deoxyuridine phosphorylase | Deoxyuridine + Phosphate <=> 2-Deoxy-D-ribose 1-phosphate + Uracil | cytosol | - | k141_1216_58 or k141_1258_66 | -
Purine-nucleoside phosphorylase (Deoxyadenosine) | Deoxyadenosine + Phosphate <=> 2-Deoxy-D-ribose 1-phosphate + Adenine | cytosol | - | k141_1258_66 | -
Purine-nucleoside phosphorylase (Deoxyguanosine) | Deoxyguanosine + Phosphate <=> 2-Deoxy-D-ribose 1-phosphate + Guanine | cytosol | - | k141_1258_66 | -
Purine-nucleoside phosphorylase (Deoxyinosine) | Deoxyinosine + Phosphate <=> 2-Deoxy-D-ribose 1-phosphate + Hypoxanthine | cytosol | - | k141_1258_66 | -
Purine-nucleoside phosphorylase (Inosine) | Inosine + Phosphate <=> Hypoxanthine + Alpha-D-Ribose 1-phosphate | cytosol | - | k141_1258_66 | -
Purine-nucleoside phosphorylase (Adenosine) | Adenosine + Phosphate <=> Adenine + Alpha-D-Ribose 1-phosphate | cytosol | - | k141_1258_66 | -
Purine-nucleoside phosphorylase (Xanthosine) | Phosphate + Xanthosine <=> Alpha-D-Ribose 1-phosphate + Xanthine | cytosol | - | k141_1258_66 | -
Pyrimidine-nucleoside phosphorylase (cytosine) | Cytidine + Phosphate <=> Cytosine + Alpha-D-Ribose 1-phosphate | cytosol | - | k141_1216_58 | -
DUTP uridine 5'-phosphotransferase | DUTP + Uridine => DUDP + UMP + H+ | cytosol | - | k141_1140_73 | -
Glutamyl-tRNA synthetase | ATP + L-Glutamate + TRNA (Glu) => AMP + L-Glutamyl-tRNA(Glu) + Diphosphate | cytosol | - | k141_980_21 | -
5-Methylcytosine aminohydrolase | 5-Methylcytosine + H2O + H+ => Ammonium + Thymine | cytosol | 3.5.4.1 | k141_11_2 or k141_1216_5 | -
Nucleoside triphosphate pyrophosphorylase (ditp) | DITP(4-) + H2O => DIMP C10H12N4O7P + Diphosphate + H+ | cytosol | - | k141_1319_30 | -
Nucleoside triphosphate pyrophosphorylase (xtp) | H2O + XTP => Diphosphate + Xanthosine 5'-phosphate + H+ | cytosol | - | k141_1319_30 | -
Nucleoside triphosphate pyrophosphorylase (dgtp) | DGTP + H2O => DGMP + Diphosphate + H+ | cytosol | - | k141_1319_30 | -
Nucleoside triphosphate pyrophosphorylase (gtp) | GTP + H2O => GMP + Diphosphate + H+ | cytosol | - | k141_1319_30 | -
Nucleoside triphosphate pyrophosphorylase (utp) | H2O + UTP => Diphosphate + UMP + H+ | cytosol | - | k141_1319_30 | -
Nucleoside triphosphate pyrophosphorylase (itp) | H2O + ITP => IMP + Diphosphate + H+ | cytosol | - | k141_1319_30 | -
Purine-nucleoside phosphorylase (Guanosine) | Guanosine + Phosphate => Guanine + Alpha-D-Ribose 1-phosphate | cytosol | - | k141_1258_66 | -
Pyrimidine-nucleoside phosphorylase (uracil) | Phosphate + Uridine => Alpha-D-Ribose 1-phosphate + Uracil | cytosol | - | k141_1216_58 | -
UTP cytidine 5'-phosphotransferase | Cytidine + UTP => CMP + UDP + H+ | cytosol | - | k141_1140_73 | -
DCTP uridine 5'-phosphotransferase | DCTP + Uridine => DCDP + UMP + H+ | cytosol | - | k141_1140_73 | -
UTP uridine 5'-phosphotransferase | Uridine + UTP => UDP + UMP + H+ | cytosol | - | k141_1140_73 | -
Uridine kinase (ATP:Uridine) | ATP + Uridine => ADP + UMP + H+ | cytosol | - | k141_1140_73 | -
Uridine kinase (GTP:Uridine) | GTP + Uridine => GDP + UMP + H+ | cytosol | - | k141_1140_73 | -
Uridine kinase (ITP:Uridine) | ITP + Uridine => IDP + UMP + H+ | cytosol | - | k141_1140_73 | -
ITP cytidine 5'-phosphotransferase | Cytidine + ITP => CMP + IDP + H+ | cytosol | - | k141_1085_143 | -